# 2-Oxocarboxylic acid metabolism - Limihaloglobus sulfuriphilus
KEGG pathway pbas01210
Organism: Limihaloglobus sulfuriphilus (Prokaryotes > Bacteria > Planctomycetota > Limihaloglobus)
Genes are placed on KEGG's reference pathway by orthology. The organism may not use every step.
Only part of this genome's gene assignments is listed here.
Class: Pathway map

Valine/isoleucine biosynthesis, pyruvate => valine / 2-oxobutanoate => isoleucine (module M00019, complete in this genome):
(1) Pyruvate => (S)-2-Acetolactate. (S)-2-Acetolactate + CO2 <=> 2 Pyruvate (R00226, EC 2.2.1.6). Catalysed by acetolactate synthase I/II/III large subunit: ilvB (SMSP2_00982); acetolactate synthase I/III small subunit: ilvH (SMSP2_00983).
(2) (S)-2-Acetolactate <=> 3-Hydroxy-3-methyl-2-oxobutanoic acid (R05071, EC 1.1.1.86). Catalysed by ketol-acid reductoisomerase: ilvC (SMSP2_00984).
(3) 3-Hydroxy-3-methyl-2-oxobutanoic acid => (R)-2,3-Dihydroxy-3-methylbutanoate. (R)-2,3-Dihydroxy-3-methylbutanoate + NADP+ <=> 3-Hydroxy-3-methyl-2-oxobutanoic acid + NADPH + H+ (R04440, EC 1.1.1.86). Catalysed by ketol-acid reductoisomerase: ilvC.
Alternative to steps 2-3: (S)-2-Acetolactate => (R)-2,3-Dihydroxy-3-methylbutanoate. (R)-2,3-Dihydroxy-3-methylbutanoate + NADP+ <=> (S)-2-Acetolactate + NADPH + H+ (R04439, EC 1.1.1.86). Catalysed by ketol-acid reductoisomerase: ilvC.
(4) (R)-2,3-Dihydroxy-3-methylbutanoate => 3-Methyl-2-oxobutanoic acid. (R)-2,3-Dihydroxy-3-methylbutanoate <=> 3-Methyl-2-oxobutanoic acid + H2O (R04441, EC 4.2.1.9). Catalysed by dihydroxy-acid dehydratase: ilvD (SMSP2_00999).
(5) 3-Methyl-2-oxobutanoic acid <=> L-Valine. L-Valine + 2-Oxoglutarate <=> 3-Methyl-2-oxobutanoic acid + L-Glutamate (R01214, EC 2.6.1.42). Catalysed by branched-chain amino acid aminotransferase: ilvE_1 (SMSP2_01240), ilvE_2 (SMSP2_01837).
(6) New starting compound: 2-Oxobutanoate => (S)-2-Aceto-2-hydroxybutanoate. Pyruvate + 2-Oxobutanoate <=> (S)-2-Aceto-2-hydroxybutanoate + CO2 (R08648, EC 2.2.1.6). Catalysed by acetolactate synthase I/II/III large subunit: ilvB; acetolactate synthase I/III small subunit: ilvH.
(7) (S)-2-Aceto-2-hydroxybutanoate <=> (R)-3-Hydroxy-3-methyl-2-oxopentanoate (R05069, EC 1.1.1.86). Catalysed by ketol-acid reductoisomerase: ilvC.
(8) (R)-3-Hydroxy-3-methyl-2-oxopentanoate => (R)-2,3-Dihydroxy-3-methylpentanoate. (R)-2,3-Dihydroxy-3-methylpentanoate + NADP+ <=> (R)-3-Hydroxy-3-methyl-2-oxopentanoate + NADPH + H+ (R05068, EC 1.1.1.86). Catalysed by ketol-acid reductoisomerase: ilvC.
(9) (R)-2,3-Dihydroxy-3-methylpentanoate => (S)-3-Methyl-2-oxopentanoic acid. (R)-2,3-Dihydroxy-3-methylpentanoate <=> (S)-3-Methyl-2-oxopentanoic acid + H2O (R05070, EC 4.2.1.9). Catalysed by dihydroxy-acid dehydratase: ilvD.
(10) (S)-3-Methyl-2-oxopentanoic acid <=> L-Isoleucine. L-Isoleucine + 2-Oxoglutarate <=> (S)-3-Methyl-2-oxopentanoic acid + L-Glutamate (R02199, EC 2.6.1.42). Catalysed by branched-chain amino acid aminotransferase: ilvE_1, ilvE_2.

Citrate cycle, first carbon oxidation, oxaloacetate => 2-oxoglutarate (module M00010, complete in this genome):
(1) Oxaloacetate + Acetyl-CoA => Citrate. Citrate + CoA <=> Acetyl-CoA + H2O + Oxaloacetate (R00351, EC 2.3.3.1, 2.3.3.5). Catalysed by citrate synthase: gltA (SMSP2_02113).
(2) Citrate => Isocitrate. Citrate <=> cis-Aconitate + H2O (R01325, EC 4.2.1.3). Catalysed by aconitate hydratase: dmdA_1 (SMSP2_00062). Then: Isocitrate <=> cis-Aconitate + H2O (R01900, EC 4.2.1.3). Catalysed by aconitate hydratase: dmdA_1. Alternatively: Citrate <=> Isocitrate (R01324, EC 4.2.1.3). Catalysed by aconitate hydratase: dmdA_1.
(3) Isocitrate => 2-Oxoglutarate. Isocitrate + NADP+ <=> Oxalosuccinate + NADPH + H+ (R01899, EC 1.1.1.42). Catalysed by isocitrate dehydrogenase: icd (SMSP2_02581). Then: Oxalosuccinate <=> 2-Oxoglutarate + CO2 (R00268, EC 1.1.1.42). Catalysed by isocitrate dehydrogenase: icd. Alternatively: Isocitrate + NADP+ <=> 2-Oxoglutarate + CO2 + NADPH + H+ (R00267, EC 1.1.1.42). Catalysed by isocitrate dehydrogenase: icd.

Ornithine biosynthesis, glutamate => ornithine (module M00028, complete in this genome):
(1) L-Glutamate => N-Acetyl-L-glutamate. Acetyl-CoA + L-Glutamate <=> CoA + N-Acetyl-L-glutamate (R00259, EC 2.3.1.1). Catalysed by amino-acid N-acetyltransferase: argA (SMSP2_02029); glutamate N-acetyltransferase / amino-acid N-acetyltransferase: argJ (SMSP2_00044).
(2) N-Acetyl-L-glutamate => N-Acetyl-L-glutamate 5-phosphate. ATP + N-Acetyl-L-glutamate <=> ADP + N-Acetyl-L-glutamate 5-phosphate (R02649, EC 2.7.2.8). Catalysed by acetylglutamate kinase: argB (SMSP2_00685).
(3) N-Acetyl-L-glutamate 5-phosphate => N-Acetyl-L-glutamate 5-semialdehyde. N-Acetyl-L-glutamate 5-semialdehyde + Orthophosphate + NADP+ <=> N-Acetyl-L-glutamate 5-phosphate + NADPH + H+ (R03443, EC 1.2.1.38). Catalysed by N-acetyl-gamma-glutamyl-phosphate reductase: argC (SMSP2_01842).
(4) N-Acetyl-L-glutamate 5-semialdehyde => N-Acetylornithine. N-Acetylornithine + 2-Oxoglutarate <=> N-Acetyl-L-glutamate 5-semialdehyde + L-Glutamate (R02283, EC 2.6.1.11). Catalysed by acetylornithine/N-succinyldiaminopimelate aminotransferase: argD (SMSP2_00686).
(5) N-Acetylornithine => L-Ornithine. N-Acetylornithine + H2O <=> Acetate + L-Ornithine (R00669, EC 3.5.1.16). Catalysed by acetylornithine deacetylase: argE (SMSP2_02022). Alternatively: N-Acetylornithine + L-Glutamate <=> L-Ornithine + N-Acetyl-L-glutamate (R02282, EC 2.3.1.35). Catalysed by glutamate N-acetyltransferase / amino-acid N-acetyltransferase: argJ.

Leucine biosynthesis, 2-oxoisovalerate => 2-oxoisocaproate (module M00432, complete in this genome):
(1) 3-Methyl-2-oxobutanoic acid + Acetyl-CoA => alpha-Isopropylmalate. alpha-Isopropylmalate + CoA <=> Acetyl-CoA + 3-Methyl-2-oxobutanoic acid + H2O (R01213, EC 2.3.3.13). Catalysed by 2-isopropylmalate synthase: leuA_1 (SMSP2_01025), leuA_2 (SMSP2_01197).
(2) alpha-Isopropylmalate => (2R,3S)-3-Isopropylmalate. alpha-Isopropylmalate <=> 2-Isopropylmaleate + H2O (R03968, EC 4.2.1.33). Catalysed by 3-isopropylmalate/(R)-2-methylmalate dehydratase large subunit: dmdA_2 (SMSP2_01024); 3-isopropylmalate/(R)-2-methylmalate dehydratase small subunit: dmdB (SMSP2_00998). Then: (2R,3S)-3-Isopropylmalate <=> 2-Isopropylmaleate + H2O (R04001, EC 4.2.1.33). Catalysed by 3-isopropylmalate/(R)-2-methylmalate dehydratase large subunit: dmdA_2; 3-isopropylmalate/(R)-2-methylmalate dehydratase small subunit: dmdB.
(3) (2R,3S)-3-Isopropylmalate => 4-Methyl-2-oxopentanoate. (2R,3S)-3-Isopropylmalate + NAD+ <=> (2S)-2-Isopropyl-3-oxosuccinate + NADH + H+ (R04426, EC 1.1.1.85). Catalysed by 3-isopropylmalate dehydrogenase: leuB (SMSP2_00996). Then: 4-Methyl-2-oxopentanoate + CO2 <=> (2S)-2-Isopropyl-3-oxosuccinate (R01652). Non-enzymatic.

Pyruvate oxidation, pyruvate => acetyl-CoA (module M00307, complete in this genome):
(1) Pyruvate + Thiamin diphosphate => 2-(alpha-Hydroxyethyl)thiamine diphosphate. Pyruvate + Thiamin diphosphate <=> 2-(alpha-Hydroxyethyl)thiamine diphosphate + CO2 (R00014, EC 1.2.4.1, 2.2.1.6). Catalysed by pyruvate dehydrogenase E1 component subunit alpha: acoA_1 (SMSP2_00113); pyruvate dehydrogenase E1 component subunit beta: bfmBAB (SMSP2_00114); acetolactate synthase I/II/III large subunit: ilvB; acetolactate synthase I/III small subunit: ilvH.
(2) 2-(alpha-Hydroxyethyl)thiamine diphosphate + Enzyme N6-(lipoyl)lysine <=> [Dihydrolipoyllysine-residue acetyltransferase] S-acetyldihydrolipoyllysine + Thiamin diphosphate (R03270, EC 1.2.4.1). Catalysed by pyruvate dehydrogenase E1 component subunit alpha: acoA_1; pyruvate dehydrogenase E1 component subunit beta: bfmBAB.
(3) [Dihydrolipoyllysine-residue acetyltransferase] S-acetyldihydrolipoyllysine => Acetyl-CoA + Enzyme N6-(dihydrolipoyl)lysine. Acetyl-CoA + Enzyme N6-(dihydrolipoyl)lysine <=> CoA + [Dihydrolipoyllysine-residue acetyltransferase] S-acetyldihydrolipoyllysine (R02569, EC 2.3.1.12). Catalysed by pyruvate dehydrogenase E2 component (dihydrolipoyllysine-residue acetyltransferase): pdhC (SMSP2_00115), odhB (SMSP2_02971).
Alternative to steps 1-3: Pyruvate => Acetyl-CoA. Pyruvate + CoA + NAD+ <=> Acetyl-CoA + CO2 + NADH + H+ (R00209, EC 1.2.1.104). Catalysed by pyruvate dehydrogenase E1 component subunit alpha: acoA_1; pyruvate dehydrogenase E1 component subunit beta: bfmBAB; dihydrolipoyl dehydrogenase: lpd (SMSP2_01524), SMSP2_02974; pyruvate dehydrogenase E2 component (dihydrolipoyllysine-residue acetyltransferase): pdhC, odhB. Alternatively: 2 Reduced ferredoxin + Acetyl-CoA + CO2 + 2 H+ <=> 2 Oxidized ferredoxin + Pyruvate + CoA (R01196, EC 1.2.7.1). Catalysed by pyruvate-ferredoxin/flavodoxin oxidoreductase: nifJ (SMSP2_02702). Alternatively: Pyruvate + CoA + Oxidized flavodoxin <=> Acetyl-CoA + CO2 + Reduced flavodoxin (R10866, EC 1.2.8.1). Catalysed by pyruvate-ferredoxin/flavodoxin oxidoreductase: nifJ.
(4) Enzyme N6-(dihydrolipoyl)lysine => Enzyme N6-(lipoyl)lysine. Enzyme N6-(dihydrolipoyl)lysine + NAD+ <=> Enzyme N6-(lipoyl)lysine + NADH + H+ (R07618, EC 1.8.1.4). Catalysed by dihydrolipoyl dehydrogenase: lpd, SMSP2_02974.

Isoleucine biosynthesis, pyruvate => 2-oxobutanoate (module M00535, partly present):
(1) Pyruvate => (R)-2-Methylmalate. Reaction R07399.
(2) (R)-2-Methylmalate => 2-Methylmaleate. (R)-2-Methylmalate <=> 2-Methylmaleate + H2O (R03896, EC 4.2.1.35). Catalysed by 3-isopropylmalate/(R)-2-methylmalate dehydratase large subunit: dmdA_2; 3-isopropylmalate/(R)-2-methylmalate dehydratase small subunit: dmdB.
(3) 2-Methylmaleate => D-erythro-3-Methylmalate. 2-Methylmaleate + H2O <=> D-erythro-3-Methylmalate (R03898, EC 4.2.1.35). Catalysed by 3-isopropylmalate/(R)-2-methylmalate dehydratase large subunit: dmdA_2; 3-isopropylmalate/(R)-2-methylmalate dehydratase small subunit: dmdB.
(4) D-erythro-3-Methylmalate => 2-Oxobutanoate. 2-Oxobutanoate + CO2 + NADH + H+ <=> D-erythro-3-Methylmalate + NAD+ (R00994, EC 1.1.1.85). Catalysed by 3-isopropylmalate dehydrogenase: leuB.

Further reactions:
L-Aspartate => 4-Phospho-L-aspartate. ATP + L-Aspartate <=> ADP + 4-Phospho-L-aspartate (R00480, EC 2.7.2.4). Catalysed by aspartate kinase: lysC (SMSP2_01671).
4-Phospho-L-aspartate => L-Aspartate 4-semialdehyde. L-Aspartate 4-semialdehyde + Orthophosphate + NADP+ <=> 4-Phospho-L-aspartate + NADPH + H+ (R02291, EC 1.2.1.11). Catalysed by aspartate-semialdehyde dehydrogenase: asd (SMSP2_02599).
2-Oxoglutarate <=> L-Glutamate. L-Alanine + 2-Oxoglutarate <=> Pyruvate + L-Glutamate (R00258, EC 2.6.1.2). Catalysed by alanine-synthesizing transaminase: alaA (SMSP2_00622).
Links 2-Oxoglutarate + L-Phenylalanine and L-Glutamate + Phenylpyruvate. L-Phenylalanine + 2-Oxoglutarate <=> Phenylpyruvate + L-Glutamate (R00694, EC 2.6.1.1). Catalysed by aspartate aminotransferase: SMSP2_01148, patA (SMSP2_02629).
Links 2-Oxoglutarate + L-Tyrosine and L-Glutamate + 3-(4-Hydroxyphenyl)pyruvate. L-Tyrosine + 2-Oxoglutarate <=> 3-(4-Hydroxyphenyl)pyruvate + L-Glutamate (R00734, EC 2.6.1.1). Catalysed by aspartate aminotransferase: SMSP2_01148, patA.
2-Oxoglutarate => Succinyl-CoA. 2-Oxoglutarate + CoA + NAD+ <=> Succinyl-CoA + CO2 + NADH + H+ (R08549, EC 1.2.1.105). Catalysed by dihydrolipoyl dehydrogenase: lpd, SMSP2_02974.
2-Oxoadipate => Glutaryl-CoA. 2-Oxoadipate + CoA + NAD+ <=> Glutaryl-CoA + CO2 + NADH + H+ (R01933, EC 1.2.1.-). Catalysed by dihydrolipoyl dehydrogenase: lpd, SMSP2_02974.
3-Methyl-2-oxobutanoic acid => 2-Methylpropanoyl-CoA. 3-Methyl-2-oxobutanoic acid + CoA + NAD+ <=> 2-Methylpropanoyl-CoA + CO2 + NADH + H+ (R01210, EC 1.2.1.25). Catalysed by dihydrolipoyl dehydrogenase: lpd, SMSP2_02974; 2-oxoisovalerate dehydrogenase E1 component: acoA_2 (SMSP2_02972).
3-Methyl-2-oxobutanoic acid => 2-Methylpropanoyl-CoA. 3-Methyl-2-oxobutanoic acid + CoA + 2 Oxidized ferredoxin <=> 2-Methylpropanoyl-CoA + CO2 + 2 Reduced ferredoxin + H+ (R07160, EC 1.2.7.7). Catalysed by 2-oxoisovalerate ferredoxin oxidoreductase alpha subunit: korA (SMSP2_01216); 2-oxoisovalerate ferredoxin oxidoreductase beta subunit: korB (SMSP2_01215); 2-oxoisovalerate ferredoxin oxidoreductase delta subunit: SMSP2_01217.
2-Oxobutanoate <=> (S)-2-Aminobutanoate. (S)-2-Aminobutanoate + 2-Oxoglutarate <=> 2-Oxobutanoate + L-Glutamate (R10991, EC 2.6.1.42). Catalysed by branched-chain amino acid aminotransferase: ilvE_1, ilvE_2.
(S)-3-Methyl-2-oxopentanoic acid => (S)-2-Methylbutanoyl-CoA. (S)-3-Methyl-2-oxopentanoic acid + CoA + NAD+ <=> (S)-2-Methylbutanoyl-CoA + CO2 + NADH + H+ (R03171, EC 1.2.1.25). Catalysed by dihydrolipoyl dehydrogenase: lpd, SMSP2_02974; 2-oxoisovalerate dehydrogenase E1 component: acoA_2.
(S)-3-Methyl-2-oxopentanoic acid => (S)-2-Methylbutanoyl-CoA. (S)-3-Methyl-2-oxopentanoic acid + CoA + 2 Oxidized ferredoxin <=> (S)-2-Methylbutanoyl-CoA + CO2 + 2 Reduced ferredoxin + H+ (R08567, EC 1.2.7.7). Catalysed by 2-oxoisovalerate ferredoxin oxidoreductase alpha subunit: korA; 2-oxoisovalerate ferredoxin oxidoreductase beta subunit: korB; 2-oxoisovalerate ferredoxin oxidoreductase delta subunit: SMSP2_01217.
Oxaloacetate <=> L-Aspartate. L-Aspartate + 2-Oxoglutarate <=> Oxaloacetate + L-Glutamate (R00355, EC 2.6.1.1). Catalysed by aspartate aminotransferase: SMSP2_01148, patA.
alpha-Isopropylmalate => (2R,3S)-3-Isopropylmalate. (2R,3S)-3-Isopropylmalate <=> alpha-Isopropylmalate (R10170, EC 4.2.1.33). Catalysed by 3-isopropylmalate/(R)-2-methylmalate dehydratase large subunit: dmdA_2; 3-isopropylmalate/(R)-2-methylmalate dehydratase small subunit: dmdB.
(2R,3S)-3-Isopropylmalate => 4-Methyl-2-oxopentanoate. (2R,3S)-3-Isopropylmalate + NAD+ <=> 4-Methyl-2-oxopentanoate + CO2 + NADH + H+ (R10052, EC 1.1.1.85). Catalysed by 3-isopropylmalate dehydrogenase: leuB.
4-Methyl-2-oxopentanoate <=> L-Leucine. L-Leucine + 2-Oxoglutarate <=> 4-Methyl-2-oxopentanoate + L-Glutamate (R01090, EC 2.6.1.42). Catalysed by branched-chain amino acid aminotransferase: ilvE_1, ilvE_2.
4-Methyl-2-oxopentanoate => 3-Methylbutanoyl-CoA. 4-Methyl-2-oxopentanoate + CoA + NAD+ <=> 3-Methylbutanoyl-CoA + CO2 + NADH + H+ (R01651, EC 1.2.1.25). Catalysed by dihydrolipoyl dehydrogenase: lpd, SMSP2_02974; 2-oxoisovalerate dehydrogenase E1 component: acoA_2.
4-Methyl-2-oxopentanoate => 3-Methylbutanoyl-CoA. 4-Methyl-2-oxopentanoate + CoA + 2 Oxidized ferredoxin <=> 3-Methylbutanoyl-CoA + CO2 + 2 Reduced ferredoxin + H+ (R08566, EC 1.2.7.7). Catalysed by 2-oxoisovalerate ferredoxin oxidoreductase alpha subunit: korA; 2-oxoisovalerate ferredoxin oxidoreductase beta subunit: korB; 2-oxoisovalerate ferredoxin oxidoreductase delta subunit: SMSP2_01217.
2-(2'-Methylthio)ethylmalic acid <=> 3-(2'-Methylthio)ethylmalic acid (R08620, EC 4.2.1.170). Catalysed by 3-isopropylmalate/(R)-2-methylmalate dehydratase large subunit: dmdA_2.
Links 2-Oxo-5-methylthiopentanoic acid and Homomethionine. 2-Oxo-5-methylthiopentanoic acid + L-Amino acid <=> Homomethionine + 2-Oxo acid (R08622, EC 2.6.1.-). Catalysed by branched-chain amino acid aminotransferase: ilvE_1, ilvE_2.
2-(3'-Methylthio)propylmalic acid <=> 3-(3'-Methylthio)propylmalic acid (R08624, EC 4.2.1.170). Catalysed by 3-isopropylmalate/(R)-2-methylmalate dehydratase large subunit: dmdA_2.
Links 2-Oxo-6-methylthiohexanoic acid and Dihomomethionine. 2-Oxo-6-methylthiohexanoic acid + L-Amino acid <=> Dihomomethionine + 2-Oxo acid (R08626, EC 2.6.1.-). Catalysed by branched-chain amino acid aminotransferase: ilvE_1, ilvE_2.
2-(4'-Methylthio)butylmalic acid <=> 3-(4'-Methylthio)butylmalic acid (R08628, EC 4.2.1.170). Catalysed by 3-isopropylmalate/(R)-2-methylmalate dehydratase large subunit: dmdA_2.
2-(5'-Methylthio)pentylmalic acid <=> 3-(5'-Methylthio)pentylmalic acid (R08634, EC 4.2.1.170). Catalysed by 3-isopropylmalate/(R)-2-methylmalate dehydratase large subunit: dmdA_2.
2-(6'-Methylthio)hexylmalic acid <=> 3-(6'-Methylthio)hexylmalic acid (R08641, EC 4.2.1.170). Catalysed by 3-isopropylmalate/(R)-2-methylmalate dehydratase large subunit: dmdA_2.
2-(7'-Methylthio)heptylmalic acid <=> 3-(7'-Methylthio)heptylmalic acid (R08645, EC 4.2.1.170). Catalysed by 3-isopropylmalate/(R)-2-methylmalate dehydratase large subunit: dmdA_2.

Modules complete in this genome:
Valine/isoleucine biosynthesis, pyruvate => valine / 2-oxobutanoate => isoleucine (M00019)
Ornithine biosynthesis, glutamate => ornithine (M00028)
Citrate cycle, first carbon oxidation, oxaloacetate => 2-oxoglutarate (M00010)
Leucine biosynthesis, 2-oxoisovalerate => 2-oxoisocaproate (M00432)
Pyruvate oxidation, pyruvate => acetyl-CoA (M00307)
